One subsystem of Path2Models BMID000000141577, a genome-scale metabolic model of Bordetella bronchiseptica (strain ATCC BAA-588 / NCTC 13252 / RB50): 28 reactions and 76 genes.
The model assigns no subsystems; reactions are grouped by the KEGG pathway of their KEGG reaction, so a group may be only a fragment of its pathway. Arrows are two-way because the pipeline did not curate directions.

reaction | equation | compartment | EC | gene rule | PMID
succinyl-CoA:acetoacetate CoA-transferase | acetoacetate + succinyl-CoA(5-) <=> acetoacetyl-CoA(4-) + succinate(2-) | intracellular | 2.8.3.5 | BB0361 or BB0362 or BB3716 or BB3717 | -
Acetyl-CoA:acetyl-CoA C-acetyltransferase | CoA + acetoacetyl-CoA(4-) <=> 2 acetyl-CoA(4-) | intracellular | 2.3.1.16, 2.3.1.9 | BB0546 or BB0614 or BB1795 or BB2774 or BB3140 or BB3364 or BB3547 or BB4250 or BB4804 or BB4947 | -
(S)-3-hydroxy-3-methylglutaryl-CoA acetoacetate-lyase (acetyl-CoA-forming) | acetoacetate + acetyl-CoA(4-) <=> (3S)-3-hydroxy-3-methylglutaryl-CoA(5-) | intracellular | 4.1.3.4 | BB0243 or BB0714 or BB3124 or MetaCyc_BB0632_MONOMER or MetaCyc_BB0243_MONOMER or MetaCyc_BB0714_MONOMER or MetaCyc_BB3124_MONOMER | -
(S)-3-Hydroxy-3-methylglutaryl-CoA hydro-lyase (trans-3-methylglutaconyl-CoA-forming) | H2O + 3-methylglutaconyl-CoA <=> (3S)-3-hydroxy-3-methylglutaryl-CoA(5-) | intracellular | 4.2.1.18 | BB3035 | -
acetyl-CoA:propanoyl-CoA 2-C-acetyltransferase | CoA + 2-methylacetoacetyl-CoA(4-) <=> acetyl-CoA(4-) + propionyl-CoA(4-) | intracellular | 2.3.1.16, 2.3.1.9 | BB1791 or BB2014 | -
(S)-Methylmalonate semialdehyde:NAD+ oxidoreductase (CoA-propanoylating) | CoA + NAD(+) + (S)-methylmalonate semialdehyde <=> NADH(2-) + CO(2) + propionyl-CoA(4-) | intracellular | 1.2.1.27 | BB0868 or BB2936 or BB3732 | -
R07603 | 2 H(+) + (S)-3-methyl-2-oxovalerate + Thiamine diphosphate <=> CO(2) + 2-Methyl-1-hydroxybutyl-TPP | intracellular | 1.2.4.4 | BB2538 or BB3010 or BB3667 or BB4695 | -
R07604 | H(+) + [Dihydrolipoyllysine-residue (2-methylpropanoyl)transferase] S-(2-methylbutanoyl)dihydrolipoyllysine + Thiamine diphosphate <=> 2-Methyl-1-hydroxybutyl-TPP + Enzyme N6-(lipoyl)lysine | intracellular | 1.2.4.4 | BB2538 or BB3010 or BB3667 or BB4695 | -
enzyme N6-(dihydrolipoyl)lysine:NAD+ oxidoreductase | H(+) + NADH(2-) + Enzyme N6-(lipoyl)lysine <=> dihydrolipoylprotein + NAD(+) | intracellular | 1.8.1.4 | BB2538 or BB3010 or BB3667 or BB4695 or BB3668 or BB3669 or BB2536 or BB2537 or BB3672 or BB4703 or BB4704A or BB4705 | -
(S)-2-methylbutanoyl-CoA:enzyme N6-(dihydrolipoyl)lysine S-(2-methylbutanoyl)transferase | dihydrolipoylprotein + 2-methylbutanoyl-CoA <=> CoA + [Dihydrolipoyllysine-residue (2-methylpropanoyl)transferase] S-(2-methylbutanoyl)dihydrolipoyllysine | intracellular | 2.3.1.168 | BB2538 or BB3010 or BB3667 or BB4695 | -
3-Hydroxy-2-methylpropanoate:NAD+ oxidoreductase | 3-hydroxy-2-isobutyrate + NAD(+) <=> H(+) + NADH(2-) + (S)-methylmalonate semialdehyde | intracellular | 1.1.1.31, 1.1.1.35 | BB1794 or BB0653 or BB0974 or BB1031 or BB2632 or BB2674 or BB4224 or MetaCyc_BB0653_MONOMER or MetaCyc_BB2632_MONOMER or MetaCyc_BB0974_MONOMER or MetaCyc_BB1031_MONOMER | -
(S)-Methylmalonate semialdehyde:NAD+ oxidoreductase | H2O + NAD(+) + (S)-methylmalonate semialdehyde <=> 2 H(+) + NADH(2-) + methylmalonate(2-) | intracellular | 1.2.1.3 | BB0651 or BB0677 or BB0744 or BB1563 or BB2388 or BB4643 or BB4965 | -
(2S,3S)-3-hydroxy-2-methylbutanoyl-CoA:NAD+ oxidoreductase | H(+) + NADH(2-) + 2-methylacetoacetyl-CoA(4-) <=> (2S,3S)-3-hydroxy-2-methylbutanoyl-CoA(4-) + NAD(+) | intracellular | 1.1.1.178, 1.1.1.35 | BB1794 | -
(2S,3S)-3-Hydroxy-2-methylbutanoyl-CoA hydro-liase | H2O + 2-methylbut-2-enoyl-CoA <=> (2S,3S)-3-hydroxy-2-methylbutanoyl-CoA(4-) | intracellular | 4.2.1.17 | BB0763 or BB1124 or BB1794 or BB4589 or BB4614 | -
L-leucine:NAD+ oxidoreductase (deaminating) | H(+) + NADH(2-) + NH4(+) + 4-methyl-2-oxopentanoate <=> L-leucine zwitterion + H2O + NAD(+) | intracellular | 1.4.1.9 | BB3792 or BB3986 | -
L-Leucine:2-oxoglutarate aminotransferase | 4-methyl-2-oxopentanoate + L-glutamate <=> L-leucine zwitterion + 2-oxoglutarate | intracellular | 2.6.1.42, 2.6.1.6, 2.6.1.67 | BB3792 or BB3986 or MetaCyc_BB3986_MONOMER or MetaCyc_BB3792_MONOMER | -
L-Valine:2-oxoglutarate aminotransferase | 3-methyl-2-oxobutanoate + L-glutamate <=> L-valine zwitterion + 2-oxoglutarate | intracellular | 2.6.1.42, 2.6.1.6 | BB3792 or BB3986 or MetaCyc_BB3986_MONOMER or MetaCyc_BB3792_MONOMER | -
L-Isoleucine:2-oxoglutarate aminotransferase | 2-oxoglutarate + L-isoleucine zwitterion <=> (S)-3-methyl-2-oxovalerate + L-glutamate | intracellular | 2.6.1.42, 2.6.1.67 | BB3792 or BB3986 or MetaCyc_BB3986_MONOMER or MetaCyc_BB3792_MONOMER | -
L-Isoleucine:oxygen oxidoreductase (deaminating) | H2O + L-isoleucine zwitterion + dioxygen <=> NH4(+) + hydrogen peroxide + (S)-3-methyl-2-oxovalerate | intracellular | 1.4.3.2 | BB3792 or BB3986 | -
L-Valine:NAD+ oxidoreductase(deaminating) | H(+) + NADH(2-) + NH4(+) + 3-methyl-2-oxobutanoate <=> L-valine zwitterion + H2O + NAD(+) | intracellular | 1.4.1.23, 1.4.1.9 | BB3792 or BB3986 | -
L-3-amino-isobutanoate:2-oxoglutarate aminotransferase | 2-oxoglutarate + (S)-3-aminoisobutyric acid zwitterion <=> L-glutamate + (S)-methylmalonate semialdehyde | intracellular | 2.6.1.22 | BB1880 | -
L-Alanine:3-oxopropanoate aminotransferase | L-alanine zwitterion + (S)-methylmalonate semialdehyde <=> (S)-3-aminoisobutyric acid zwitterion + pyruvate | intracellular | 2.6.1.18 | BB0869 | -
3-Methylcrotonoyl-CoA:carbon-dioxide ligase (ADP-forming) | H(+) + ADP + phosphate + 3-methylglutaconyl-CoA <=> ATP + 3-methylbut-2-enoyl-CoA + bicarbonate | intracellular | 6.4.1.4 | BB4948 or BB4949 | -
3-Hydroxyisopentyl-CoA hydro-lyase | H2O + 3-methylbut-2-enoyl-CoA <=> 3-hydroxyisovaleryl-CoA | intracellular | 4.2.1.17 | BB0763 or BB1124 or BB1794 or BB4589 or BB4614 | -
3-methylbutanoyl-CoA:(acceptor) 2,3-oxidoreductase | H(+) + isovaleryl-CoA + FAD <=> H(+) + FADH2 + 3-methylbut-2-enoyl-CoA | intracellular | 1.3.8.4, 1.3.8.7, 1.3.99.10, 1.3.99.3 | BB4945 or BB0581 or BB0591 or BB0619 or BB3131 or BB4414 or BB4702 | -
(S)-3-Hydroxyisobutyryl-CoA hydro-lyase | H2O + methacrylyl-CoA <=> (S)-3-hydroxyisobutyryl-CoA | intracellular | 4.2.1.17 | BB0763 or BB1124 or BB1794 or BB4589 or BB4614 | -
2-methylpropanoyl-CoA:(acceptor) 2,3-oxidoreductase | AH2 + methacrylyl-CoA <=> isobutyryl-CoA + an oxidized electron acceptor | intracellular | 1.3.8.1, 1.3.8.7, 1.3.99.-, 1.3.99.12 | BB0581 or BB0591 or BB0619 or BB3131 or BB4414 or BB4702 | -
(S)-2-methylbutanoyl-CoA:acceptor 2,3-oxidoreductase | AH2 + 2-methylbut-2-enoyl-CoA <=> 2-methylbutanoyl-CoA + an oxidized electron acceptor | intracellular | 1.3.8.1, 1.3.8.7, 1.3.99.12, 1.3.99.2, 1.3.99.3 | BB0581 or BB0591 or BB0619 or BB3131 or BB4414 or BB4702 | -

Genes: BB2538, BB3010, BB3667, BB4695, BB3668, BB3669, BB2536, BB2537, BB3672, BB4703, BB4704A, BB4705, BB0546, BB0614, BB1795, BB2774, BB3140, BB3364, BB3547, BB4250, BB4804, BB4947, BB0243, BB0714, BB3124, MetaCyc_BB0632_MONOMER, MetaCyc_BB0243_MONOMER, MetaCyc_BB0714_MONOMER, MetaCyc_BB3124_MONOMER, BB0361, BB0362, BB3716, BB3717, BB3035, BB4948, BB4949, BB0763, BB1124, BB1794, BB4589, BB4614, BB4945, BB0581, BB0591, BB0619, BB3131, BB4414, BB4702, BB3792, BB3986, MetaCyc_BB3986_MONOMER, MetaCyc_BB3792_MONOMER, BB1791, BB2014, BB0653, BB0974, BB1031, BB2632, BB2674, BB4224, MetaCyc_BB0653_MONOMER, MetaCyc_BB2632_MONOMER, MetaCyc_BB0974_MONOMER, MetaCyc_BB1031_MONOMER, BB0651, BB0677, BB0744, BB1563, BB2388, BB4643, BB4965, BB0868, BB2936, BB3732, BB1880, BB0869

Subsystem: Valine, leucine and isoleucine degradation